872328.3 (emmamglass/ProbioticsAndWomensHealth): Folate biosynthesis
Organism: Lactobacillus hominis DSM 23910 = CRBIP 24.179
6 reactions and 3 genes.
The model file names no subsystems; reactions are grouped by the subsystem or pathway that their identifiers have in BiGG, VMH, KEGG or MetaCyc, so a group may be only a fragment of its pathway.
Gene identifiers with a prefix, such as lkl:DKL58_04125, appear to be sequence matches in KEGG and can belong to other species.

1. 7,8-dihydrofolate synthetase, EC 6.3.2.12, 6.3.2.17
   L-Glutamate + Dihydropteroate + ATP => Dihydrofolate + ADP + Phosphate + H+  (cytosol)
   Genes: lkl:DKL58_04125

2. Gtp 8,9-Hydrolase, EC 3.5.4.16
   H2O + GTP => Formamidopyrimidine nucleoside triphosphate + H+  (cytosol)
   Genes: got:AXE85_04015

3. Formamidopyrimidine Nucleoside Triphosphate Amidohydrolase, EC 3.5.4.16
   H2O + Formamidopyrimidine nucleoside triphosphate <=> 2,5-Diaminopyrimidine nucleoside triphosphate + Formate + H+  (cytosol)
   Genes: got:AXE85_04015

4. 2,5-Diaminopyrimidine Nucleoside Triphosphate Mutase, EC 3.5.4.16
   2,5-Diaminopyrimidine nucleoside triphosphate <=> 2,5-Diamino-6-(5'-triphosphoryl-3',4'-trihydroxy-2'-oxopentyl)- amino-4-oxopyrimidine  (cytosol)
   Genes: got:AXE85_04015

5. 2-Amino-4-Hydroxy-6-(Erythro-1,2,3-Trihydroxypropyl) Dihydropteridine Triphosphate Hydrolase, EC 3.5.4.16
   2,5-Diamino-6-(5'-triphosphoryl-3',4'-trihydroxy-2'-oxopentyl)- amino-4-oxopyrimidine => 7,8-Dihydroneopterin 3'-triphosphate + H2O  (cytosol)
   Genes: got:AXE85_04015

6. 2-Amino-4-Hydroxy-6-(Erythro-1,2,3-Trihydroxypropyl) Dihydropteridine Triphosphate Phosphohydrolase (Alkaline Optimum), EC 3.1.3.1
   3 H2O + 7,8-Dihydroneopterin 3'-triphosphate => Dihydroneopterin + 3 Phosphate + 2 H+  (cytosol)
   Genes: llm:llmg_1854